A KEGG organism pathway
Organism: Bifidobacterium animalis subsp. lactis Bi-07 (Prokaryotes > Bacteria > Actinomycetota > Bifidobacterium)
The steps and any description are KEGG's general ones. This genome's genes are matched to them by orthology.

Reactions:
O-Succinyl-L-homoserine + Hydrogen sulfide => Succinate + L-Homocysteine. O-Succinyl-L-homoserine + Hydrogen sulfide <=> L-Homocysteine + Succinate (R01288, EC 2.5.1.48). Catalysed by cystathionine gamma-synthase: W91_0586.
L-Homoserine => O-Succinyl-L-homoserine. Succinyl-CoA + L-Homoserine <=> CoA + O-Succinyl-L-homoserine (R01777, EC 2.3.1.46). Catalysed by homoserine O-succinyltransferase/O-acetyltransferase: W91_1469.

Other genes on the map:
W91_1044: Alkanesulfonates-binding protein [K15553]
W91_1043: Alkanesulfonates transport system permease protein [K15554]
ssuB (W91_1045): Alkanesulfonates ABC transporter ATP-binding protein [K15555; EC 7.6.2.14]

Name of this pathway: Sulfur metabolism - Bifidobacterium animalis subsp. lactis Bi-07
KEGG pathway bls00920
Class: Metabolism > Energy metabolism
